Neuro SBML fbc format (chaplenf/microBiome-v2.1): Reactions with no subsystem (part 1 of 2)
Organism: an organism or community that the file does not name
302 reactions and 178 genes.

- Citrate <=> Acetate + Oxaloacetate in the cytosol. Citrate oxaloacetate-lyase ((pro-3S)-CH2COO- -->acetate) (EC 4.1.3.6), encoded by peg__SBML_DOT__1736 [peg_._1736].
- ATP + D-Fructose <=> ADP + D-fructose-6-phosphate in the cytosol. ATP:D-fructose 6-phosphotransferase (EC 2.7.1.1, 2.7.1.4), encoded by peg__SBML_DOT__1166 [peg_._1166].
- D-mannose-6-phosphate <=> D-fructose-6-phosphate in the cytosol. D-Mannose-6-phosphate ketol-isomerase (EC 5.3.1.8), encoded by peg__SBML_DOT__2151 [peg_._2151].
- D-glucose-6-phosphate <=> D-fructose-6-phosphate in the cytosol. D-Glucose-6-phosphate ketol-isomerase (EC 5.3.1.9), encoded by peg__SBML_DOT__2164 [peg_._2164].
- H2O + Cystathionine => NH3 + Pyruvate + Homocysteine in the cytosol. Cystathionine L-homocysteine-lyase (deaminating) (EC 4.4.1.8), encoded by peg__SBML_DOT__2294 [peg_._2294].
- Pyruvate + Glyceraldehyde3-phosphate <=> 4-Methyl-5--2-hydroxyethyl-thiazole in the cytosol. Undetermined, no gene assigned.
- TPP + ALCTT <=> Pyruvate + 2-Hydroxyethyl-ThPP in the cytosol. 2-Acetolactate pyruvate-lyase (carboxylating) (EC 2.2.1.6), encoded by peg__SBML_DOT__1272 [peg_._1272] and peg__SBML_DOT__1273 [peg_._1273].
- 2-Oxobutyrate + 2-Hydroxyethyl-ThPP <=> TPP + 2-Aceto-2-hydroxybutanoate in the cytosol. (S)-2-Aceto-2-hydroxybutanoate pyruvate-lyase (carboxylating) (EC 2.2.1.6), encoded by peg__SBML_DOT__1272 [peg_._1272] and peg__SBML_DOT__1273 [peg_._1273].
- 54.613 H2O + 1059.94 ATP + 0.001412 NADH_C21H27N7O14P2 + 3.5e-05 NADH + 0.000265 NADPH + 8.8e-05 NADP + 0.000132 CoA + 0.009925 NH3 + 0.000177 FAD + 0.000177 Pyridoxal phosphate + 0.000177 S-Adenosyl-L-methionine + 0.000221 Acetyl-CoA + 0.272517 L-Glutamate + 0.000177 Heme + 0.634419 Glycine + 0.531953 L-Alanine + 0.165305 GTP + 0.355362 L-Lysine + 0.249625 L-Aspartate + 0.000177 GSH + 0.003308 Sulfate + 0.306309 L-Arginine + 0.102603 CTP + 0.272517 L-Glutamine + 0.223464 L-Serine + 0.000177 TPP + 0.002647 Cu2+ + 0.15915 L-Methionine + 0.110746 UTP + 0.00397 Ca2+ + 0.058864 L-Tryptophan + 0.191852 L-Phenylalanine + 0.142799 L-Tyrosine + 2.5e-05 Malonyl-CoA + 7.8e-05 Succinyl-CoA + 0.094836 L-Cysteine + 0.000177 Tetrahydrofolate + 0.00397 Cl- + 0.466549 L-Leucine + 0.01961 dATP + 0.027803 Putrescine + 0.098106 L-Histidine + 0.228914 L-Proline + 0.249625 L-Asparagine + 0.07401 Glycogen + 0.438207 L-Valine + 0.262706 L-Threonine + 0.000177 10-Formyltetrahydrofolate + 0.148874 K+ + 0.000177 Chorismate + 0.000177 Riboflavin + 0.020248 dGTP + 0.006617 Mg_Mg + 0.005758 Spermidine + 0.300859 L-Isoleucine + 0.000177 5-Methyltetrahydrofolate + 0.020248 dCTP + 0.01961 TTP + 0.000177 Siroheme + 5.5e-05 Bactoprenyl diphosphate + 0.005955 Fe2+ + 0.005955 fe3 + 0.000177 hemeO + 0.000177 2-Demethylmenaquinol 8 + 0.002761 cardiolipin tetrahexadecanoyl + 0.00564533 cardiolipin tetrahexadec-9-enoyl + 0.006444 core oligosaccharide lipid A + 0.000177 Menaquinol 8 + 0.041416 phosphatidylethanolamine dihexadecanoyl + 0.084681 phosphatidylethanolamine dihexadec-9enoyl + 0.00994 Phosphatidylglycerophosphate dihexadecanoyl + 0.020323 Phosphatidylglycerophosphate dihexadec-9-enoyl + 0.000177 Ubiquinone-8 + 0.010292 Peptidoglycan polymer (n subunits) + Protein biosynthesis + DNA replication + RNA transcription => 1059.81 ADP + 1059.81 Phosphate + 0.5927 PPi + 1059.81 H+ + Biomass + 0.07401 glycogen(n-1) + 0.010292 Peptidoglycan polymer (n-1 subunits) in the cytosol. Biomass, no gene assigned.
- ADPglucose + glycogen(n-1) <=> ADP + Glycogen in the cytosol. glycogen synthase (ADPGlc) (EC 2.4.1.21), encoded by peg__SBML_DOT__2165 [peg_._2165].
- Phosphate + H+ + Glycogen <=> Glucose-1-phosphate + glycogen(n-1) in the cytosol. glycogen phosphorylase, encoded by peg__SBML_DOT__74 [peg_._74].
- Undecaprenyl-diphospho-N-acetylmuramoyl--N-acetylglucosamine-L-ala-D-glu-meso-2-6-diaminopimeloyl-D-ala-D-ala + Peptidoglycan polymer (n-1 subunits) <=> Bactoprenyl diphosphate + Peptidoglycan polymer (n subunits) in the cytosol. Peptidoglycan subunit synthesis, encoded by peg__SBML_DOT__2213 [peg_._2213].
- 2-Oxoglutarate + H+ + Isochorismate => CO2 + Pyruvate + SHCHC in the cytosol. isochorismate:2-oxoglutarate:cyclodienyltransferase(decarboxylating, (EC 2.5.1.64, 4.1.1.71, 4.1.3.-), no gene assigned.
- => RNA transcription in the cytosol. RNA transcription, encoded by peg__SBML_DOT__222 [peg_._222] and peg__SBML_DOT__1954 [peg_._1954] and peg__SBML_DOT__1955 [peg_._1955] and peg__SBML_DOT__935 [peg_._935] and peg__SBML_DOT__1606 [peg_._1606] and peg__SBML_DOT__2220 [peg_._2220] and peg__SBML_DOT__733 [peg_._733] and peg__SBML_DOT__1552 [peg_._1552] and peg__SBML_DOT__375 [peg_._375] and peg__SBML_DOT__412 [peg_._412] and peg__SBML_DOT__2198 [peg_._2198].
- => DNA replication in the cytosol. DNA replication, encoded by peg__SBML_DOT__1894 [peg_._1894] and peg__SBML_DOT__1445 [peg_._1445] and peg__SBML_DOT__1093 [peg_._1093] and peg__SBML_DOT__1659 [peg_._1659] and peg__SBML_DOT__1660 [peg_._1660] and peg__SBML_DOT__1413 [peg_._1413] and peg__SBML_DOT__419 [peg_._419] and peg__SBML_DOT__1682 [peg_._1682] and peg__SBML_DOT__318 [peg_._318] and peg__SBML_DOT__221 [peg_._221] and peg__SBML_DOT__2183 [peg_._2183] and peg__SBML_DOT__2343 [peg_._2343] and peg__SBML_DOT__98 [peg_._98].
- => Protein biosynthesis in the cytosol. Protein biosynthesis, encoded by peg__SBML_DOT__2251 [peg_._2251] and peg__SBML_DOT__1980 [peg_._1980] and peg__SBML_DOT__1981 [peg_._1981] and peg__SBML_DOT__1982 [peg_._1982] and peg__SBML_DOT__1963 [peg_._1963] and peg__SBML_DOT__1964 [peg_._1964] and peg__SBML_DOT__43 [peg_._43] and peg__SBML_DOT__1405 [peg_._1405] and peg__SBML_DOT__1406 [peg_._1406] and peg__SBML_DOT__1008 [peg_._1008] and peg__SBML_DOT__1658 [peg_._1658] and peg__SBML_DOT__1649 [peg_._1649] and peg__SBML_DOT__1095 [peg_._1095] and peg__SBML_DOT__219 [peg_._219] and peg__SBML_DOT__1371 [peg_._1371] and peg__SBML_DOT__188 [peg_._188] and peg__SBML_DOT__189 [peg_._189] and peg__SBML_DOT__191 [peg_._191] and peg__SBML_DOT__994 [peg_._994] and peg__SBML_DOT__2153 [peg_._2153] and peg__SBML_DOT__1887 [peg_._1887] and peg__SBML_DOT__376 [peg_._376] and peg__SBML_DOT__1577 [peg_._1577] and peg__SBML_DOT__173 [peg_._173] and peg__SBML_DOT__1265 [peg_._1265] and peg__SBML_DOT__1105 [peg_._1105] and peg__SBML_DOT__608 [peg_._608] and peg__SBML_DOT__1141 [peg_._1141] and peg__SBML_DOT__1142 [peg_._1142] and peg__SBML_DOT__925 [peg_._925] and peg__SBML_DOT__926 [peg_._926] and peg__SBML_DOT__927 [peg_._927] and peg__SBML_DOT__928 [peg_._928] and peg__SBML_DOT__930 [peg_._930] and peg__SBML_DOT__2046 [peg_._2046] and peg__SBML_DOT__1956 [peg_._1956] and peg__SBML_DOT__1957 [peg_._1957] and peg__SBML_DOT__1958 [peg_._1958] and peg__SBML_DOT__1851 [peg_._1851] and peg__SBML_DOT__145 [peg_._145] and peg__SBML_DOT__1558 [peg_._1558] and peg__SBML_DOT__430 [peg_._430] and peg__SBML_DOT__1423 [peg_._1423] and peg__SBML_DOT__1424 [peg_._1424] and peg__SBML_DOT__166 [peg_._166] and peg__SBML_DOT__2236 [peg_._2236] and peg__SBML_DOT__1607 [peg_._1607] and peg__SBML_DOT__350 [peg_._350] and peg__SBML_DOT__1604 [peg_._1604] and peg__SBML_DOT__386 [peg_._386] and peg__SBML_DOT__387 [peg_._387] and peg__SBML_DOT__388 [peg_._388] and peg__SBML_DOT__389 [peg_._389] and peg__SBML_DOT__390 [peg_._390] and peg__SBML_DOT__391 [peg_._391] and peg__SBML_DOT__392 [peg_._392] and peg__SBML_DOT__393 [peg_._393] and peg__SBML_DOT__394 [peg_._394] and peg__SBML_DOT__395 [peg_._395] and peg__SBML_DOT__396 [peg_._396] and peg__SBML_DOT__397 [peg_._397] and peg__SBML_DOT__398 [peg_._398] and peg__SBML_DOT__399 [peg_._399] and peg__SBML_DOT__400 [peg_._400] and peg__SBML_DOT__401 [peg_._401] and peg__SBML_DOT__402 [peg_._402] and peg__SBML_DOT__403 [peg_._403] and peg__SBML_DOT__404 [peg_._404] and peg__SBML_DOT__405 [peg_._405] and peg__SBML_DOT__406 [peg_._406] and peg__SBML_DOT__1240 [peg_._1240] and peg__SBML_DOT__1241 [peg_._1241].
- FAD + 2-Methylbutyryl-CoA <=> FADH2 + Tiglyl-CoA in the cytosol. (S)-2-methylbutanoyl-CoA:acceptor 2,3-oxidoreductase (EC 1.3.99.12), no gene assigned.
- 2-C-methyl-D-erythritol2-4-cyclodiphosphate + Protein dithiol => H2O + 1-Hydroxy-2-methyl-2-butenyl 4-diphosphate + Protein disulfide in the cytosol. (E)-4-hydroxy-3-methylbut-2-en-1-yl-diphosphate:protein-disulfide (EC 1.17.4.3), no gene assigned.
- NADP + Protein dithiol <=> NADPH + H+ + Protein disulfide in the cytosol. NADPH:protein-disulfide oxidoreductase (EC 1.8.1.8), encoded by peg__SBML_DOT__2283 [peg_._2283].
- ATP + heptosyl-heptosyl-kdo2-lipidA <=> ADP + phospho-heptosyl-heptosyl-kdo2-lipidA in the cytosol. LPS heptose kinase I (LPS core synthesis), no gene assigned.
- ADP-L-glycero-D-manno-heptose + phospho-heptosyl-heptosyl-kdo2-lipidA <=> ADP + heptosyl-phospho-heptosyl-heptosyl-kdo2-lipidA in the cytosol. heptosyltransferase III (LPS core synthesis), no gene assigned.
- ATP + heptosyl-phospho-heptosyl-heptosyl-kdo2-lipidA <=> ADP + phospho-heptosyl-phospho-heptosyl-heptosyl-kdo2-lipidA in the cytosol. LPS heptose kinase II (LPS core synthesis), no gene assigned.
- CMP-KDO + phospho-heptosyl-phospho-heptosyl-heptosyl-kdo2-lipidA <=> CMP + kdo-phospho-heptosyl-phospho-heptosyl-heptosyl-kdo2-lipidA in the cytosol. 3-deoxy-D-manno-octulosonic acid transferase III (LPS core biosynthesis), no gene assigned.
- dTDP-rhamnose + kdo-phospho-heptosyl-phospho-heptosyl-heptosyl-kdo2-lipidA <=> dTDP + inner core oligosaccharide lipid A in the cytosol. rhamnosyltransferase I (LPS core biosynthesis), no gene assigned.
- NADH_C21H27N7O14P2 + TTP <=> NADP + dTDP in the cytosol. NAD kinase (dTTP) (EC 2.7.1.23), encoded by peg__SBML_DOT__1418 [peg_._1418].
- UDP-glucose + inner core oligosaccharide lipid A <=> UDP + glucosyl-inner core oligosaccharide lipid A in the cytosol. glucosyltransferase I (LPS core synthesis), no gene assigned.
- UDP-glucose + glucosyl-inner core oligosaccharide lipid A <=> UDP + galactosyl-glucosyl-inner core oligosaccharide lipid A in the cytosol. galactosyltransferase I (LPS core synthesis), no gene assigned.
- UDP-glucose + galactosyl-glucosyl-inner core oligosaccharide lipid A <=> UDP + glucosyl-galactosyl-glucosyl-inner core oligosaccharide lipid A in the cytosol. glucosyltransferase II (LPS core synthesis), no gene assigned.
- UDP-glucose + glucosyl-galactosyl-glucosyl-inner core oligosaccharide lipid A <=> UDP + glucosyl-glucosyl-galactosyl-glucosyl-inner core oligosaccharide lipid A in the cytosol. glucosyltransferase III (LPS core synthesis), no gene assigned.
- ADP-L-glycero-D-manno-heptose + glucosyl-glucosyl-galactosyl-glucosyl-inner core oligosaccharide lipid A <=> ADP + core oligosaccharide lipid A in the cytosol. heptosyltransferase IV (LPS core synthesis), no gene assigned.
- H2O + 5-Hydroxyisourate => CO2 + Allantoin in the cytosol. rxn04133, no gene assigned.
- H2O + 5-Hydroxyisourate => CO2 + (R)-Allantoin in the cytosol. rxn04132, no gene assigned.
- O2 + 2 2-Methylbutyryl-CoA => 2 H2O + 2 Tiglyl-CoA in the cytosol. (S)-2-methylbutanoyl-CoA:oxygen 2,3-oxidoreductase (EC 1.3.99.2), encoded by peg__SBML_DOT__1487 [peg_._1487].
- H2O + ATP + GTP + Sulfate => Phosphate + PPi + GDP + APS in the cytosol. Sulfate adenyltransferase, encoded by peg__SBML_DOT__829 [peg_._829] and peg__SBML_DOT__830 [peg_._830].
- APS + trdrd => AMP + Sulfite + trdox in the cytosol. APSPTi (EC 1.8.4.10), encoded by peg__SBML_DOT__828 [peg_._828].
- ATP + CoA + H+ + fa12 => PPi + AMP + fa12coa in the cytosol. FACOAL170(anteiso) (EC 6.2.1.3), encoded by peg__SBML_DOT__1083 [peg_._1083] or peg__SBML_DOT__1488 [peg_._1488] or peg__SBML_DOT__1591 [peg_._1591] or peg__SBML_DOT__2136 [peg_._2136].
- fa12coa + 1-anteisoheptadecanoyl-sn-glycerol 3-phosphate => CoA + 1,2-dianteisoheptadecanoyl-sn-glycerol 3-phosphate in the cytosol. anteisoheptadecanoyl-1-acylglycerol-3-phosphate O-acyltransferase (EC 2.3.1.51), no gene assigned.
- CTP + 1,2-dianteisoheptadecanoyl-sn-glycerol 3-phosphate <=> PPi + CDP-1,2-dianteisoheptadecanoylglycerol in the cytosol. anteisoheptadecanoyl-phosphatidate cytidylyltransferase (EC 2.7.7.41), encoded by peg__SBML_DOT__1644 [peg_._1644].
- Glycerol-3-phosphate + CDP-1,2-dianteisoheptadecanoylglycerol <=> CMP + Dianteisoheptadecanoylphosphatidylglycerophosphate in the cytosol. anteisoheptadecanoyl-CDPdiacylglycerol:sn-glycerol-3-phosphate 3-phosphatidyltransferase (EC 2.7.8.5), encoded by peg__SBML_DOT__2032 [peg_._2032].
- H2O + Dianteisoheptadecanoylphosphatidylglycerophosphate => Phosphate + H+ + Dianteisoheptadecanoylphosphatidylglycerol in the cytosol. anteisoheptadecanoyl-Phosphatidylglycerophosphate phosphohydrolase (EC 3.1.3.27), encoded by peg__SBML_DOT__2448 [peg_._2448].
- L-Serine + CDP-1,2-dianteisoheptadecanoylglycerol => CMP + H+ + Dianteisoheptadecanoylphosphatidylserine in the cytosol. anteisoheptadecanoyl-CDPdiacylglycerol-serine O-phosphatidyltransferase (EC 2.7.8.8), encoded by peg__SBML_DOT__1269 [peg_._1269].
- 2 H+ + Dianteisoheptadecanoylphosphatidylserine <=> CO2 + Dianteisoheptadecanoylphosphatidylethanolamine in the cytosol. anteisoheptadecanoyl-phosphatidylserine decarboxylase (EC 4.1.1.65), encoded by peg__SBML_DOT__1270 [peg_._1270].
- CoA + 14-methyl-hexa-decanoyl-ACP <=> fa12coa + ACP in the cytosol. 14-methyl-hexa-decanoyl-ACP:[acyl-carrier-protein] transferase (EC 2.3.1.0), encoded by peg__SBML_DOT__1580 [peg_._1580].
- Glycerol-3-phosphate + fa12coa => CoA + 1-anteisoheptadecanoyl-sn-glycerol 3-phosphate in the cytosol. anteisoheptadecanoyl-glycerol-3-phosphate O-acyltransferase (EC 2.3.1.15), encoded by peg__SBML_DOT__1578 [peg_._1578] and peg__SBML_DOT__217 [peg_._217].
- ATP + H+ + Palmitate + ACP => PPi + AMP + Palmitoyl-ACP in the cytosol. acyl-[acyl-carrier-protein] synthetase  (n-C16:0) (EC 6.2.1.20), no gene assigned.
- Palmitoyl-ACP + 1-hexadecanoyl-sn-glycerol 3-phosphate => ACP + 1,2-dihexadecanoyl-sn-glycerol 3-phosphate in the cytosol. 1-hexadecanoyl-sn-glycerol 3-phosphate O-acyltransferase (n-C16:0) (EC 2.3.1.51), no gene assigned.
- ATP + H+ + ACP + hexadecenoate => PPi + AMP + Hexadecenoyl-ACP in the cytosol. acyl-[acyl-carrier-protein] synthetase  (n-C16:1) (EC 6.2.1.20), no gene assigned.
- Hexadecenoyl-ACP + 1-hexadec-9-enoyl-sn-glycerol 3-phosphate => ACP + 1,2-dihexadec-9-enoyl-sn-glycerol 3-phosphate in the cytosol. 1-hexadec-7-enoyl-sn-glycerol 3-phosphate O-acyltransferase (n-C16:1) (EC 2.3.1.51), no gene assigned.
- CoA + Octodecanoyl-ACP <=> strcoa + ACP in the cytosol. stearyl-ACP:[acyl-carrier-protein] transferase (EC 2.3.1.3), encoded by peg__SBML_DOT__1580 [peg_._1580].
- strcoa + 1-octadecanoyl-sn-glycerol 3-phosphate => CoA + 1,2-dioctadecanoyl-sn-glycerol 3-phosphate in the cytosol. stearoyl-1-acylglycerol-3-phosphate O-acyltransferase (EC 2.3.1.51), no gene assigned.
- CTP + 1,2-dioctadecanoyl-sn-glycerol 3-phosphate <=> PPi + CDP-1,2-dioctadecanoylglycerol in the cytosol. CDP-diacylglycerol synthetase (n-C18:0) (EC 2.7.7.41), encoded by peg__SBML_DOT__1644 [peg_._1644].
- L-Serine + CDP-1,2-dioctadecanoylglycerol => CMP + H+ + phosphatidylserine dioctadecanoyl in the cytosol. Phosphatidylserine syntase (n-C18:0) (EC 2.7.8.8), encoded by peg__SBML_DOT__1269 [peg_._1269].
- 2 H+ + phosphatidylserine dioctadecanoyl <=> CO2 + phosphatidylethanolamine dioctadecanoyl in the cytosol. Phosphatidylserine decarboxylase (n-C18:0) (EC 4.1.1.65), encoded by peg__SBML_DOT__1270 [peg_._1270].
- Glycerol-3-phosphate + CDP-1,2-dioctadecanoylglycerol <=> CMP + Phosphatidylglycerophosphate dioctadecanoyl in the cytosol. Phosphatidylglycerol synthase (n-C18:0) (EC 2.7.8.5), encoded by peg__SBML_DOT__2032 [peg_._2032].
- H2O + Phosphatidylglycerophosphate dioctadecanoyl => Phosphate + H+ + Phosphatidylglycerol dioctadecanoyl in the cytosol. phosphatidylglycerol phosphate phosphatase (n-C18:0) (EC 3.1.3.27), encoded by peg__SBML_DOT__2448 [peg_._2448].
- CoA + 15-methyl-hexa-decanoyl-ACP <=> fa11coa + ACP in the cytosol. 15-methyl-hexa-decanoyl-ACP:[acyl-carrier-protein] transferase (EC 2.3.1.0), encoded by peg__SBML_DOT__1580 [peg_._1580].
- fa11coa + 1-isoheptadecanoyl-sn-glycerol 3-phosphate => CoA + 1,2-diisoheptadecanoyl-sn-glycerol 3-phosphate in the cytosol. isoheptadecanoyl-1-acylglycerol-3-phosphate O-acyltransferase (EC 2.3.1.51), no gene assigned.
- CTP + 1,2-diisoheptadecanoyl-sn-glycerol 3-phosphate <=> PPi + CDP-1,2-diisoheptadecanoylglycerol in the cytosol. isoheptadecanoyl-phosphatidate cytidylyltransferase (EC 2.7.7.41), encoded by peg__SBML_DOT__1644 [peg_._1644].
- L-Serine + CDP-1,2-diisoheptadecanoylglycerol => CMP + H+ + Diisoheptadecanoylphosphatidylserine in the cytosol. isoheptadecanoyl-CDPdiacylglycerol-serine O-phosphatidyltransferase (EC 2.7.8.8), encoded by peg__SBML_DOT__1269 [peg_._1269].
- 2 H+ + Diisoheptadecanoylphosphatidylserine <=> CO2 + Diisoheptadecanoylphosphatidylethanolamine in the cytosol. isoheptadecanoyl-phosphatidylserine decarboxylase (EC 4.1.1.65), encoded by peg__SBML_DOT__1270 [peg_._1270].
- Glycerol-3-phosphate + CDP-1,2-diisoheptadecanoylglycerol <=> CMP + Diisoheptadecanoylphosphatidylglycerophosphate in the cytosol. isoheptadecanoyl-CDPdiacylglycerol:sn-glycerol-3-phosphate 3-phosphatidyltransferase (EC 2.7.8.5), encoded by peg__SBML_DOT__2032 [peg_._2032].
- H2O + Diisoheptadecanoylphosphatidylglycerophosphate => Phosphate + H+ + Diisoheptadecanoylphosphatidylglycerol in the cytosol. isoheptadecanoyl-Phosphatidylglycerophosphate phosphohydrolase (EC 3.1.3.27), encoded by peg__SBML_DOT__2448 [peg_._2448].
- Glycerol-3-phosphate + fa11coa => CoA + 1-isoheptadecanoyl-sn-glycerol 3-phosphate in the cytosol. isoheptadecanoyl-glycerol-3-phosphate O-acyltransferase (EC 2.3.1.15), encoded by peg__SBML_DOT__1578 [peg_._1578] and peg__SBML_DOT__217 [peg_._217].
- CoA + 12-methyl-tetra-decanoyl-ACP <=> fa4coa + ACP in the cytosol. 12-methyl-tetra-decanoyl-ACP:[acyl-carrier-protein] transferase (EC 2.3.1.0), encoded by peg__SBML_DOT__1580 [peg_._1580].
- Glycerol-3-phosphate + fa4coa => CoA + 1-anteisopentadecanoyl-sn-glycerol 3-phosphate in the cytosol. anteisopentadecanoyl-glycerol-3-phosphate O-acyltransferase (EC 2.3.1.15), encoded by peg__SBML_DOT__1578 [peg_._1578] and peg__SBML_DOT__217 [peg_._217].
- CoA + 13-methyl-tetra-decanoyl-ACP <=> fa3coa + ACP in the cytosol. 13-methyl-tetra-decanoyl-ACP:[acyl-carrier-protein] transferase (EC 2.3.1.0), encoded by peg__SBML_DOT__1580 [peg_._1580].
- Glycerol-3-phosphate + fa3coa => CoA + 1-isopentadecanoyl-sn-glycerol 3-phosphate in the cytosol. isopentadecanoyl-glycerol-3-phosphate O-acyltransferase (EC 2.3.1.15), encoded by peg__SBML_DOT__1578 [peg_._1578] and peg__SBML_DOT__217 [peg_._217].
- CoA + Myristoyl-ACP <=> Myristoyl-CoA + ACP in the cytosol. tetradecanoyl-ACP:[acyl-carrier-protein] transferase, encoded by peg__SBML_DOT__1580 [peg_._1580].
- Glycerol-3-phosphate + Myristoyl-CoA => CoA + 1-tetradecanoyl-sn-glycerol 3-phosphate in the cytosol. myristoyl-glycerol-3-phosphate O-acyltransferase (EC 2.3.1.15), encoded by peg__SBML_DOT__1578 [peg_._1578] and peg__SBML_DOT__217 [peg_._217].
- CoA + 12-methyl-tridecanoyl-ACP <=> fa1coa + ACP in the cytosol. 12-methyl-tridecanoyl-ACP:[acyl-carrier-protein] transferase (EC 2.3.1.0), encoded by peg__SBML_DOT__1580 [peg_._1580].
- Glycerol-3-phosphate + fa1coa => CoA + 1-isotetradecanoyl-sn-glycerol 3-phosphate in the cytosol. isotetradecanoyl-glycerol-3-phosphate O-acyltransferase (EC 2.3.1.15), encoded by peg__SBML_DOT__1578 [peg_._1578] and peg__SBML_DOT__217 [peg_._217].
- CoA + 14-methyl-pentadecanoyl-ACP <=> fa6coa + ACP in the cytosol. 14-methyl-pentadecanoyl-ACP:[acyl-carrier-protein] transferase (EC 2.3.1.0), encoded by peg__SBML_DOT__1580 [peg_._1580].
- Glycerol-3-phosphate + fa6coa => CoA + 1-isohexadecanoyl-sn-glycerol 3-phosphate in the cytosol. isohexadecanoyl-glycerol-3-phosphate O-acyltransferase (EC 2.3.1.15), encoded by peg__SBML_DOT__1578 [peg_._1578] and peg__SBML_DOT__217 [peg_._217].
- Isovaleryl-CoA + ACP <=> CoA + isovaleryl-ACP in the cytosol. 3-methylbutanoyl-CoA:[acyl-carrier-protein] transferase (EC 2.3.1.0), encoded by peg__SBML_DOT__1580 [peg_._1580].
- H+ + Malonyl-acyl-carrierprotein- + isovaleryl-ACP => CO2 + ACP + 5-methyl-3-oxo-hexanoyl-ACP in the cytosol. 3-methylbutanoyl-ACP:malonyl-[acyl-carrier-protein] C-acyltransferase (decarboxylating) (EC 2.3.1.0), encoded by peg__SBML_DOT__1579 [peg_._1579] and peg__SBML_DOT__1583 [peg_._1583].
- 2-Methylbutyryl-CoA + ACP <=> CoA + 2-methylbutyryl-ACP in the cytosol. 2-methylbutanoyl-CoA:[acyl-carrier-protein] transferase (EC 2.3.1.0), encoded by peg__SBML_DOT__1580 [peg_._1580].
- H+ + Malonyl-acyl-carrierprotein- + 2-methylbutyryl-ACP => CO2 + ACP + 4-methyl-3-oxo-hexanoyl-ACP in the cytosol. 4-methyl-3-oxo-hexanoyl-ACP:malonyl-[acyl-carrier-protein] C-acyltransferase (decarboxylating) (EC 2.3.1.0), encoded by peg__SBML_DOT__1579 [peg_._1579] and peg__SBML_DOT__1583 [peg_._1583].
- Isobutyryl-CoA + ACP <=> CoA + isobutyryl-ACP in the cytosol. 2-methylpropionyl-CoA:[acyl-carrier-protein] transferase (EC 2.3.1.0), encoded by peg__SBML_DOT__1580 [peg_._1580].
- H+ + Malonyl-acyl-carrierprotein- + isobutyryl-ACP => CO2 + ACP + 4-methyl-3-oxo-pentanoyl-ACP in the cytosol. 2-methylpropionyl-ACP:malonyl-[acyl-carrier-protein] C-acyltransferase (decarboxylating) (EC 2.3.1.0), encoded by peg__SBML_DOT__1579 [peg_._1579] and peg__SBML_DOT__1583 [peg_._1583].
- NADPH + H+ + 4-methyl-3-oxo-pentanoyl-ACP <=> NADP + 4-methyl-3-hydroxy-pentanoyl-ACP in the cytosol. 4-methyl-3-oxo-pentanoyl-ACP:NADP+ oxidoreductase (EC 1.1.1.0), encoded by peg__SBML_DOT__1581 [peg_._1581].
- 4-methyl-3-hydroxy-pentanoyl-ACP <=> H2O + 4-methyl-trans-pent-2-enoyl-ACP in the cytosol. 4-methyl-3-hydroxy-pentanoyl-ACP hydro-lyase (EC 4.2.1.0), encoded by peg__SBML_DOT__1639 [peg_._1639].
- NADH + H+ + 4-methyl-trans-pent-2-enoyl-ACP => NADH_C21H27N7O14P2 + 4-methyl-pentanoyl-ACP in the cytosol. 4-methyl-trans-pent-2-enoyl-ACP:NAD+ oxidoreductase (A-specific) (EC 1.3.1.0), encoded by peg__SBML_DOT__2106 [peg_._2106].
- NADH_C21H27N7O14P2 + Dihydrolipoamide <=> NADH + H+ + Lipoamide in the cytosol. Dihydrolipoamide:NAD+ oxidoreductase (EC 1.8.1.4), encoded by peg__SBML_DOT__2060 [peg_._2060] or peg__SBML_DOT__2215 [peg_._2215] or peg__SBML_DOT__747 [peg_._747].
- NADH_C21H27N7O14P2 + 3-Hydroxyisobutyrate <=> NADH + H+ + 3-Oxo-2-methylpropanoate in the cytosol. 3-Hydroxy-2-methylpropanoate:NAD+ oxidoreductase (EC 1.1.1.31), encoded by peg__SBML_DOT__1467 [peg_._1467].
- NADH_C21H27N7O14P2 + hydroxymethylglutathione => NADH + H+ + S-Formylglutathione in the cytosol. formaldehyde dehydrogenase, no gene assigned.
- H+ + Malonyl-acyl-carrierprotein- + 4-methyl-pentanoyl-ACP => CO2 + ACP + 6-methyl-3-oxo-heptanoyl-ACP in the cytosol. 4-methyl-pentanoyl-ACP:malonyl-[acyl-carrier-protein] C-acyltransferase (decarboxylating) (EC 2.3.1.0), encoded by peg__SBML_DOT__1579 [peg_._1579] and peg__SBML_DOT__1583 [peg_._1583].
- NADPH + H+ + 6-methyl-3-oxo-heptanoyl-ACP <=> NADP + 6-methyl-3-hydroxy-heptanoyl-ACP in the cytosol. 6-methyl-3-oxo-heptanoyl-ACP:NADP+ oxidoreductase (EC 1.1.1.0), encoded by peg__SBML_DOT__1581 [peg_._1581].
- 6-methyl-3-hydroxy-heptanoyl-ACP <=> H2O + 6-methyl-trans-hept-2-enoyl-ACP in the cytosol. 6-methyl-3-hydroxy-heptanoyl-ACP hydro-lyase (EC 4.2.1.0), encoded by peg__SBML_DOT__1639 [peg_._1639].
- NADH + H+ + 6-methyl-trans-hept-2-enoyl-ACP => NADH_C21H27N7O14P2 + 6-methyl-heptanoyl-ACP in the cytosol. 6-methyl-trans-hept-2-enoyl-ACP:NAD+ oxidoreductase (A-specific) (EC 1.3.1.0), encoded by peg__SBML_DOT__2106 [peg_._2106].
- H+ + Malonyl-acyl-carrierprotein- + 6-methyl-heptanoyl-ACP => CO2 + ACP + 8-methyl-3-oxo-nonanoyl-ACP in the cytosol. 6-methyl-heptanoyl-ACP:malonyl-[acyl-carrier-protein] C-acyltransferase (decarboxylating) (EC 2.3.1.0), encoded by peg__SBML_DOT__1579 [peg_._1579] and peg__SBML_DOT__1583 [peg_._1583].
- NADPH + H+ + 8-methyl-3-oxo-nonanoyl-ACP <=> NADP + 8-methyl-3-hydroxy-nonanoyl-ACP in the cytosol. 8-methyl-3-oxo-nonanoyl-ACP:NADP+ oxidoreductase (EC 1.1.1.0), encoded by peg__SBML_DOT__1581 [peg_._1581].
- 8-methyl-3-hydroxy-nonanoyl-ACP <=> H2O + 8-methyl-trans-non-2-enoyl-ACP in the cytosol. 8-methyl-3-hydroxy-nonanoyl-ACP hydro-lyase (EC 4.2.1.0), encoded by peg__SBML_DOT__1639 [peg_._1639].
- NADH + H+ + 8-methyl-trans-non-2-enoyl-ACP => NADH_C21H27N7O14P2 + 8-methyl-nonanoyl-ACP in the cytosol. 8-methyl-trans-non-2-enoyl-ACP:NAD+ oxidoreductase (A-specific) (EC 1.3.1.0), encoded by peg__SBML_DOT__2106 [peg_._2106].
- H+ + Malonyl-acyl-carrierprotein- + 8-methyl-nonanoyl-ACP => CO2 + ACP + 10-methyl-3-oxo-undecanoyl-ACP in the cytosol. 8-methyl-nonanoyl-ACP:malonyl-[acyl-carrier-protein] C-acyltransferase (decarboxylating) (EC 2.3.1.0), encoded by peg__SBML_DOT__1579 [peg_._1579] and peg__SBML_DOT__1583 [peg_._1583].
- NADPH + H+ + 10-methyl-3-oxo-undecanoyl-ACP <=> NADP + 10-methyl-3-hydroxy-undecanoyl-ACP in the cytosol. 10-methyl-3-oxo-undecanoyl-ACP:NADP+ oxidoreductase (EC 1.1.1.0), encoded by peg__SBML_DOT__1581 [peg_._1581].
- 10-methyl-3-hydroxy-undecanoyl-ACP <=> H2O + 10-methyl-trans-undec-2-enoyl-ACP in the cytosol. 10-methyl-3-hydroxy-undecanoyl-ACP hydro-lyase (EC 4.2.1.0), encoded by peg__SBML_DOT__1639 [peg_._1639].
- NADH + H+ + 10-methyl-trans-undec-2-enoyl-ACP => NADH_C21H27N7O14P2 + 10-methyl-undecanoyl-ACP in the cytosol. 10-methyl-trans-undec-2-enoyl-ACP:NAD+ oxidoreductase (A-specific) (EC 1.3.1.0), encoded by peg__SBML_DOT__2106 [peg_._2106].
- H+ + Malonyl-acyl-carrierprotein- + 10-methyl-undecanoyl-ACP => CO2 + ACP + 12-methyl-3-oxo-tridecanoyl-ACP in the cytosol. 10-methyl-undecanoyl-ACP:malonyl-[acyl-carrier-protein] C-acyltransferase (decarboxylating) (EC 2.3.1.0), encoded by peg__SBML_DOT__1579 [peg_._1579] and peg__SBML_DOT__1583 [peg_._1583].
- NADPH + H+ + 12-methyl-3-oxo-tridecanoyl-ACP <=> NADP + 12-methyl-3-hydroxy-tridecanoyl-ACP in the cytosol. 12-methyl-3-oxo-tridecanoyl-ACP:NADP+ oxidoreductase (EC 1.1.1.0), encoded by peg__SBML_DOT__1581 [peg_._1581].
- 12-methyl-3-hydroxy-tridecanoyl-ACP <=> H2O + 12-methyl-trans-tridec-2-enoyl-ACP in the cytosol. 12-methyl-3-hydroxy-tridecanoyl-ACP hydro-lyase (EC 4.2.1.0), encoded by peg__SBML_DOT__1639 [peg_._1639].
- NADH + H+ + 12-methyl-trans-tridec-2-enoyl-ACP => NADH_C21H27N7O14P2 + 12-methyl-tridecanoyl-ACP in the cytosol. 12-methyl-trans-tridec-2-enoyl-ACP:NAD+ oxidoreductase (A-specific) (EC 1.3.1.0), encoded by peg__SBML_DOT__2106 [peg_._2106].
- H+ + Malonyl-acyl-carrierprotein- + 12-methyl-tridecanoyl-ACP => CO2 + ACP + 14-methyl-3-oxo-pentadecanoyl-ACP in the cytosol. 12-methyl-tridecanoyl-ACP:malonyl-[acyl-carrier-protein] C-acyltransferase (decarboxylating) (EC 2.3.1.0), encoded by peg__SBML_DOT__1579 [peg_._1579] and peg__SBML_DOT__1583 [peg_._1583].
- NADPH + H+ + 14-methyl-3-oxo-pentadecanoyl-ACP <=> NADP + 14-methyl-3-hydroxy-pentadecanoyl-ACP in the cytosol. 14-methyl-3-oxo-pentadecanoyl-ACP:NADP+ oxidoreductase (EC 1.1.1.0), encoded by peg__SBML_DOT__1581 [peg_._1581].
- 14-methyl-3-hydroxy-pentadecanoyl-ACP <=> H2O + 14-methyl-trans-pentadec-2-enoyl-ACP in the cytosol. 14-methyl-3-hydroxy-pentadecanoyl-ACP hydro-lyase (EC 4.2.1.0), encoded by peg__SBML_DOT__1639 [peg_._1639].
- NADH + H+ + 14-methyl-trans-pentadec-2-enoyl-ACP => NADH_C21H27N7O14P2 + 14-methyl-pentadecanoyl-ACP in the cytosol. 14-methyl-trans-pentadec-2-enoyl-ACP:NAD+ oxidoreductase (A-specific) (EC 1.3.1.0), encoded by peg__SBML_DOT__2106 [peg_._2106].
- NADPH + H+ + 4-methyl-3-oxo-hexanoyl-ACP <=> NADP + 4-methyl-3-hydroxy-hexanoyl-ACP in the cytosol. 4-methyl-3-oxo-hexanoyl-ACP:NADP+ oxidoreductase (EC 1.1.1.0), encoded by peg__SBML_DOT__1581 [peg_._1581].
- 4-methyl-3-hydroxy-hexanoyl-ACP <=> H2O + 4-methyl-trans-hex-2-enoyl-ACP in the cytosol. 4-methyl-3-hydroxy-hexanoyl-ACP hydro-lyase (EC 4.2.1.0), encoded by peg__SBML_DOT__1639 [peg_._1639].
- NADH + H+ + 4-methyl-trans-hex-2-enoyl-ACP => NADH_C21H27N7O14P2 + 4-methyl-hexanoyl-ACP in the cytosol. 4-methyl-trans-hex-2-enoyl-ACP:NAD+ oxidoreductase (A-specific) (EC 1.3.1.0), encoded by peg__SBML_DOT__2106 [peg_._2106].
- H+ + Malonyl-acyl-carrierprotein- + 4-methyl-hexanoyl-ACP => CO2 + ACP + 6-methyl-3-oxo-octanoyl-ACP in the cytosol. 4-methyl-hexanoyl-ACP:malonyl-[acyl-carrier-protein] C-acyltransferase (decarboxylating) (EC 2.3.1.0), encoded by peg__SBML_DOT__1579 [peg_._1579] and peg__SBML_DOT__1583 [peg_._1583].
- NADPH + H+ + 6-methyl-3-oxo-octanoyl-ACP <=> NADP + 6-methyl-3-hydroxy-octanoyl-ACP in the cytosol. 6-methyl-3-oxo-octanoyl-ACP:NADP+ oxidoreductase (EC 1.1.1.0), encoded by peg__SBML_DOT__1581 [peg_._1581].
- 6-methyl-3-hydroxy-octanoyl-ACP <=> H2O + 6-methyl-trans-oct-2-enoyl-ACP in the cytosol. 6-methyl-3-hydroxy-octanoyl-ACP hydro-lyase (EC 4.2.1.0), encoded by peg__SBML_DOT__1639 [peg_._1639].
- NADH + H+ + 6-methyl-trans-oct-2-enoyl-ACP => NADH_C21H27N7O14P2 + 6-methyl-octanoyl-ACP in the cytosol. 6-methyl-trans-oct-2-enoyl-ACP:NAD+ oxidoreductase (A-specific) (EC 1.3.1.0), encoded by peg__SBML_DOT__2106 [peg_._2106].
- H+ + Malonyl-acyl-carrierprotein- + 6-methyl-octanoyl-ACP => CO2 + ACP + 8-methyl-3-oxo-decanoyl-ACP in the cytosol. 6-methyl-octanoyl-ACP:malonyl-[acyl-carrier-protein] C-acyltransferase (decarboxylating) (EC 2.3.1.0), encoded by peg__SBML_DOT__1579 [peg_._1579] and peg__SBML_DOT__1583 [peg_._1583].
- NADPH + H+ + 8-methyl-3-oxo-decanoyl-ACP <=> NADP + 8-methyl-3-hydroxy-decanoyl-ACP in the cytosol. 8-methyl-3-oxo-decanoyl-ACP:NADP+ oxidoreductase (EC 1.1.1.0), encoded by peg__SBML_DOT__1581 [peg_._1581].
- 8-methyl-3-hydroxy-decanoyl-ACP <=> H2O + 8-methyl-trans-dec-2-enoyl-ACP in the cytosol. 8-methyl-3-hydroxy-decanoyl-ACP hydro-lyase (EC 4.2.1.0), encoded by peg__SBML_DOT__1639 [peg_._1639].
- NADH + H+ + 8-methyl-trans-dec-2-enoyl-ACP => NADH_C21H27N7O14P2 + 8-methyl-decanoyl-ACP in the cytosol. 8-methyl-trans-dec-2-enoyl-ACP:NAD+ oxidoreductase (A-specific) (EC 1.3.1.0), encoded by peg__SBML_DOT__2106 [peg_._2106].
- H+ + Malonyl-acyl-carrierprotein- + 8-methyl-decanoyl-ACP => CO2 + ACP + 10-methyl-3-oxo-dodecanoyl-ACP in the cytosol. 8-methyl-decanoyl-ACP:malonyl-[acyl-carrier-protein] C-acyltransferase (decarboxylating) (EC 2.3.1.0), encoded by peg__SBML_DOT__1579 [peg_._1579] and peg__SBML_DOT__1583 [peg_._1583].
- NADPH + H+ + 10-methyl-3-oxo-dodecanoyl-ACP <=> NADP + 10-methyl-3-hydroxy-dodecanoyl-ACP in the cytosol. 10-methyl-3-oxo-dodecanoyl-ACP:NADP+ oxidoreductase (EC 1.1.1.0), encoded by peg__SBML_DOT__1581 [peg_._1581].
- 10-methyl-3-hydroxy-dodecanoyl-ACP <=> H2O + 10-methyl-trans-dodec-2-enoyl-ACP in the cytosol. 10-methyl-3-hydroxy-dodecanoyl-ACP hydro-lyase (EC 4.2.1.0), encoded by peg__SBML_DOT__1639 [peg_._1639].
- NADH + H+ + 10-methyl-trans-dodec-2-enoyl-ACP => NADH_C21H27N7O14P2 + 10-methyl-dodecanoyl-ACP in the cytosol. 10-methyl-trans-dodec-2-enoyl-ACP:NAD+ oxidoreductase (A-specific) (EC 1.3.1.0), encoded by peg__SBML_DOT__2106 [peg_._2106].
- H+ + Malonyl-acyl-carrierprotein- + 10-methyl-dodecanoyl-ACP => CO2 + ACP + 12-methyl-3-oxo-tetra-decanoyl-ACP in the cytosol. 10-methyl-dodecanoyl-ACP:malonyl-[acyl-carrier-protein] C-acyltransferase (decarboxylating) (EC 2.3.1.0), encoded by peg__SBML_DOT__1579 [peg_._1579] and peg__SBML_DOT__1583 [peg_._1583].
- NADPH + H+ + 12-methyl-3-oxo-tetra-decanoyl-ACP <=> NADP + 12-methyl-3-hydroxy-tetra-decanoyl-ACP in the cytosol. 12-methyl-3-oxo-tetra-decanoyl-ACP:NADP+ oxidoreductase (EC 1.1.1.0), encoded by peg__SBML_DOT__1581 [peg_._1581].
- 12-methyl-3-hydroxy-tetra-decanoyl-ACP <=> H2O + 12-methyl-trans-tetra-dec-2-enoyl-ACP in the cytosol. 12-methyl-3-hydroxy-tetra-decanoyl-ACP hydro-lyase (EC 4.2.1.0), encoded by peg__SBML_DOT__1639 [peg_._1639].
- NADH + H+ + 12-methyl-trans-tetra-dec-2-enoyl-ACP => NADH_C21H27N7O14P2 + 12-methyl-tetra-decanoyl-ACP in the cytosol. 12-methyl-trans-tetra-dec-2-enoyl-ACP:NAD+ oxidoreductase (A-specific) (EC 1.3.1.0), encoded by peg__SBML_DOT__2106 [peg_._2106].
- H+ + Malonyl-acyl-carrierprotein- + 12-methyl-tetra-decanoyl-ACP => CO2 + ACP + 14-methyl-3-oxo-hexa-decanoyl-ACP in the cytosol. 12-methyl-tetra-decanoyl-ACP:malonyl-[acyl-carrier-protein] C-acyltransferase (decarboxylating) (EC 2.3.1.0), encoded by peg__SBML_DOT__1579 [peg_._1579] and peg__SBML_DOT__1583 [peg_._1583].
- NADPH + H+ + 14-methyl-3-oxo-hexa-decanoyl-ACP <=> NADP + 14-methyl-3-hydroxy-hexa-decanoyl-ACP in the cytosol. 14-methyl-3-oxo-hexa-decanoyl-ACP:NADP+ oxidoreductase (EC 1.1.1.0), encoded by peg__SBML_DOT__1581 [peg_._1581].
- 14-methyl-3-hydroxy-hexa-decanoyl-ACP <=> H2O + 14-methyl-trans-hexa-dec-2-enoyl-ACP in the cytosol. 14-methyl-3-hydroxy-hexa-decanoyl-ACP hydro-lyase (EC 4.2.1.0), encoded by peg__SBML_DOT__1639 [peg_._1639].
- NADH + H+ + 14-methyl-trans-hexa-dec-2-enoyl-ACP => NADH_C21H27N7O14P2 + 14-methyl-hexa-decanoyl-ACP in the cytosol. 14-methyl-trans-hexa-dec-2-enoyl-ACP:NAD+ oxidoreductase (A-specific) (EC 1.3.1.0), encoded by peg__SBML_DOT__2106 [peg_._2106].
- NADPH + H+ + 5-methyl-3-oxo-hexanoyl-ACP <=> NADP + 5-methyl-3-hydroxy-hexanoyl-ACP in the cytosol. 5-methyl-3-oxo-hexanoyl-ACP:NADP+ oxidoreductase (EC 1.1.1.0), encoded by peg__SBML_DOT__1581 [peg_._1581].
- 5-methyl-3-hydroxy-hexanoyl-ACP <=> H2O + 5-methyl-trans-hex-2-enoyl-ACP in the cytosol. 5-methyl-3-hydroxy-hexanoyl-ACP hydro-lyase (EC 4.2.1.0), encoded by peg__SBML_DOT__1639 [peg_._1639].
- NADH + H+ + 5-methyl-trans-hex-2-enoyl-ACP => NADH_C21H27N7O14P2 + 5-methyl-hexanoyl-ACP in the cytosol. 5-methyl-trans-hex-2-enoyl-ACP:NAD+ oxidoreductase (A-specific) (EC 1.3.1.0), encoded by peg__SBML_DOT__2106 [peg_._2106].
- H+ + Malonyl-acyl-carrierprotein- + 5-methyl-hexanoyl-ACP => CO2 + ACP + 7-methyl-3-oxo-octanoyl-ACP in the cytosol. 5-methyl-hexanoyl-ACP:malonyl-[acyl-carrier-protein] C-acyltransferase (decarboxylating) (EC 2.3.1.0), encoded by peg__SBML_DOT__1579 [peg_._1579] and peg__SBML_DOT__1583 [peg_._1583].
- NADPH + H+ + 7-methyl-3-oxo-octanoyl-ACP <=> NADP + 7-methyl-3-hydroxy-octanoyl-ACP in the cytosol. 7-methyl-3-oxo-octanoyl-ACP:NADP+ oxidoreductase (EC 1.1.1.0), encoded by peg__SBML_DOT__1581 [peg_._1581].
- 7-methyl-3-hydroxy-octanoyl-ACP <=> H2O + 7-methyl-trans-oct-2-enoyl-ACP in the cytosol. 7-methyl-3-hydroxy-octanoyl-ACP hydro-lyase (EC 4.2.1.0), encoded by peg__SBML_DOT__1639 [peg_._1639].
- NADH + H+ + 7-methyl-trans-oct-2-enoyl-ACP => NADH_C21H27N7O14P2 + 7-methyl-octanoyl-ACP in the cytosol. 7-methyl-trans-oct-2-enoyl-ACP:NAD+ oxidoreductase (A-specific) (EC 1.3.1.0), encoded by peg__SBML_DOT__2106 [peg_._2106].
- H+ + Malonyl-acyl-carrierprotein- + 7-methyl-octanoyl-ACP => CO2 + ACP + 9-methyl-3-oxo-decanoyl-ACP in the cytosol. 7-methyl-octanoyl-ACP:malonyl-[acyl-carrier-protein] C-acyltransferase (decarboxylating) (EC 2.3.1.0), encoded by peg__SBML_DOT__1579 [peg_._1579] and peg__SBML_DOT__1583 [peg_._1583].
- NADPH + H+ + 9-methyl-3-oxo-decanoyl-ACP <=> NADP + 9-methyl-3-hydroxy-decanoyl-ACP in the cytosol. 9-methyl-3-oxo-decanoyl-ACP:NADP+ oxidoreductase (EC 1.1.1.0), encoded by peg__SBML_DOT__1581 [peg_._1581].
- 9-methyl-3-hydroxy-decanoyl-ACP <=> H2O + 9-methyl-trans-dec-2-enoyl-ACP in the cytosol. 9-methyl-3-hydroxy-decanoyl-ACP hydro-lyase (EC 4.2.1.0), encoded by peg__SBML_DOT__1639 [peg_._1639].
- NADH + H+ + 9-methyl-trans-dec-2-enoyl-ACP => NADH_C21H27N7O14P2 + 9-methyl-decanoyl-ACP in the cytosol. 9-methyl-trans-dec-2-enoyl-ACP:NAD+ oxidoreductase (A-specific) (EC 1.3.1.0), encoded by peg__SBML_DOT__2106 [peg_._2106].
- H+ + Malonyl-acyl-carrierprotein- + 9-methyl-decanoyl-ACP => CO2 + ACP + 11-methyl-3-oxo-dodecanoyl-ACP in the cytosol. 9-methyl-decanoyl-ACP:malonyl-[acyl-carrier-protein] C-acyltransferase (decarboxylating) (EC 2.3.1.0), encoded by peg__SBML_DOT__1579 [peg_._1579] and peg__SBML_DOT__1583 [peg_._1583].